Cardiolipin Biosynthesis CL(8:0/a-17:0/i-20:0/21:0) (SMP0365993)

Organism: Homo sapiens
Category: Metabolite Pathway / Metabolic

Summary
Cardiolipin (CL) is an important component of the inner mitochondrial membrane where it constitutes about 20% of the total lipid composition. It is essential for the optimal function of numerous enzymes that are involved in mitochondrial energy metabolism (Wikipedia). Cardiolipin biosynthesis occurs mainly in the mitochondria, but there also exists an alternative synthesis route for CDP-diacylglycerol that takes place in the endoplasmic reticulum. This second route may supplement this pathway. All membrane-localized enzymes are coloured dark green in the image. First, dihydroxyacetone phosphate (or glycerone phosphate) from glycolysis is used by the cytosolic enzyme glycerol-3-phosphate dehydrogenase [NAD(+)] to synthesize sn-glycerol 3-phosphate. Second, the mitochondrial outer membrane enzyme glycerol-3-phosphate acyltransferase esterifies an acyl-group to the sn-1 position of sn-glycerol 3-phosphate to form 1-acyl-sn-glycerol 3-phosphate (lysophosphatidic acid or LPA). Third, the enzyme 1-acyl-sn-glycerol-3-phosphate acyltransferase converts LPA into phosphatidic acid (PA or 1,2-diacyl-sn-glycerol 3-phosphate) by esterifying an acyl-group to the sn-2 position of the glycerol backbone. PA is then transferred to the inner mitochondrial membrane to continue cardiolipin synthesis. Fourth, magnesium-dependent phosphatidate cytidylyltransferase catalyzes the conversion of PA into CDP-diacylglycerol. Fifth, CDP-diacylglycerol--glycerol-3-phosphate 3-phosphatidyltransferase synthesizes phosphatidylglycerophosphate (PGP). Sixth, phosphatidylglycerophosphatase and protein-tyrosine phosphatase dephosphorylates PGP to form phosphatidylglycerol (PG). Last, cardiolipin synthase catalyzes the synthesis of cardiolipin by transferring a phosphatidyl group from a second CDP-diacylglycerol to PG. It requires a divalent metal cation cofactor.

Proteins
Glycerol-3-phosphate dehydrogenase [NAD(+)], cytoplasmic (GPD1, P21695); 1-Acyl-sn-glycerol-3-phosphate acyltransferase epsilon (AGPAT5, Q9NUQ2); Phosphatidate cytidylyltransferase 2 (CDS2, O95674); CDP-diacylglycerol--glycerol-3-phosphate 3-phosphatidyltransferase, mitochondrial (PGS1, Q32NB8); Phosphatidylglycerophosphatase and protein-tyrosine phosphatase 1 (PTPMT1, Q8WUK0); Cardiolipin synthase (CRLS1, Q9UJA2); Glycerol-3-phosphate acyltransferase

Genes in the diagram
GPAM

Metabolites
Anteisoheptadecanoyl-CoA; Coenzyme A; Cytidine monophosphate; Cytidine triphosphate; Dihydroxyacetone phosphate; Glycerol 3-phosphate; Hydrogen Ion; LysoPA(8:0/0:0); NAD; NADH; Octanoyl-CoA; PA(8:0/a-17:0); PG(16:0/16:0); Phosphate; Pyrophosphate; Water

Reactions among these elements
1. Dihydroxyacetone phosphate + NADH => Glycerol 3-phosphate + NAD; catalysed by Glycerol-3-phosphate dehydrogenase [NAD(+)], cytoplasmic (GPD1)
2. Octanoyl-CoA + Glycerol 3-phosphate => Coenzyme A + LysoPA(8:0/0:0); catalysed by Glycerol-3-phosphate acyltransferase (GPAM)
3. LysoPA(8:0/0:0) + Anteisoheptadecanoyl-CoA => Coenzyme A + PA(8:0/a-17:0); catalysed by 1-Acyl-sn-glycerol-3-phosphate acyltransferase epsilon

References
PMID 16678169, PMID 21173190, PMID 22409430, PMID 18238778, PMID 16460752, PMID 24549054, PMID 7772607, PMID 14702039, PMID 17974005